Organism: Saccharomyces cerevisiae
Category: Metabolite Pathway / Metabolic

Description:
The biosynthesis of Cholesterol starts with acetyl-CoA reacts with acetyl-CoA c-acetyltransferase resulting in the release of CoA acetoacetyl-CoA, The latter compound then reacts with an acetyl-coa through a hydroxymethylglutaryl-CoA synthase resulting in the release of 3-hydroxy-3-methylglutaryl-CoA. The latter compound in turn reacts with a NADPH through a 3-hydroxy-3-methylglutaryl-coenzyme A reductase resulting in the release of a NADP, Coenzyme A and Mevalonic acid. The latter is then phosphorylated by ATP through a mevalonate kinase resulting in the release of ADP and Mevalonic acid-5P which is then phosphorylated by ATP through a phosphomevalonate kinase resulting in the release of ADP and (S)-5-diphosphomevalonic acid. The latter compound in turn reacts with ATP through a diphosphomevalonic decarboxylase resulting in the release of phosphate, ADP, carbon dioxide and Isopentenyl pyrophosphate. The latter compound in turn reacts with isopentenyl diphosphate delta isomerase resulting in the release of dimethylallylpyrophosphate. The latter compound then reacts with isopentenyl pyrophosphate through a farnesyl pyrophosphate synthase resulting in the release of Geranyl-PP. The latter then reacts with an isopentenyl pyrophosphate through farnesyl pyrophosphate synthase resulting in the release of pyrophospate and farnesyl pyrophosphate. Farnesyl pyrophosphate then reacts with NADPH through a squalene synthase in order to produce squalene while also releasing two phosphates and NADP. Squalene then reacts with oxygen and NADPH through a squalene monooxygenase resulting in the release of water, NADP and (S)-2,3-epoxysqualene. The latter in turn reacts with lanosterol synthase resulting in the release of lanosterin. Lanosterin then reacts with oxygen and NADPH through a lanosterol 14-alpha demethylase resulting in the release of formic acid, water, NADP and 4,4-dimethylcholesta-8,14,24-trienol. The latter compound in turn is reduced by an NADPH through a Delta (14)-sterol reductase resulting in the release of NADP and 4,4-dimethyl-5a-cholesta-8,24-dien-3-b-ol. The latter reacts with hydrogen ion,oxygen and NADPH through a methylsterol monooxygenase resulting in the release of NADP, water and 4a-hydroxymethyl-4B-methyl-5a-cholesta-8,24-dien-3B-ol. The latter compound reacts with a hydrogen ion, water, and NADPH through a methylsterol monooxygenase resulting in the release of NADP, water and 4a-formyl-4b-methyl-5a-cholesta-8,24-dien-3B-ol. The latter reacts with oxygen, NADPH through methylsterol monooxygenase resulting in the release of water, NADP and 4B-methyl-4a-carboxy-cholesta-8,24-dien-3B-ol. The latter reacts with an NADP through c-3 sterol dehydrogenase resulting in the release of NADPH, carbon dioxide and 3-keto-4-methylzymosterol. The latter is reduced by NADPH through a 3-keto sterol reductase resulting in the release of NADP and 4a-methylzymosterol. The latter then reacts with hydrogen, oxygen and nadph through methylsterol monooxygenase resulting in the release of water, NADP and 4a-hydroxymethyl-5a-cholesta-8,24-dien-3B-ol. The latter reacts with water, hydrogen and NADPH through a methylsterol monooxygenase resulting in the release of water, NADP and 4a-formyl-5a-cholesta-8,24-dien-3B-ol. The latter reacts with oxygen and NADPH through methylsterol monooxygenase resulting in the release of water, NADP and 4a-carboxy-5a-cholesta-8,24-dien-3B-ol. The latter compound reacts with NADP through a C-3 sterol dehydrogenase resulting in the release of carbon dioxide, NADPH and 5a-cholesta-8,24-dien-3-one. The latter reacts with hydrogen ion and NADPH through a 3-keto sterol reductase resulting in the release of NADP and zymosterol. Zymosterol can either be used to create ergosterol starts with zymosterol reacting with S-adenosylmethionine through a sterol 24-c-methyltransferase resulting in the release of S-adenosylhomocysteine, hydrogen ion and fecosterol. Fecosterol reacts with C-8 sterol isomerase resulting in the release of episterol. Episterol reacts with oxygen, hydrogen ion and ferrocytochrome c through a C-5 sterol desaturase resulting in the release of ferricytochrome c, water and 5,7,24(28)-ergostatrienol. The latter reacts with hydrogen ion, oxygen, NADPH and c-22 sterol desaturase resulting in the release of water, NADP AND ERGOSTA-5,7,22,24(28)-tetraen-3-B-ol. The latter compound reacts with hydrogen ion and NADPH through a C-24 sterol reductase resulting in the release of NADP and ergosterol. Zymosterol reacts with C-8 sterol isomerase resulting in the release of 5a-cholesta-7,24-dien-3b-ol. The latter compound reacts with C-5 sterol desaturase resulting in the release of 7-dehydrodesmosterol. The latter is then converted spontaneously through desmosterol. Desmosterol is then spontaneously turned into cholesterol which can in turn react with hexanoyl-CoA spontaneously resulting in the release of Coenzyme A and CE(16:0).

Reactions:
1. Acetyl-CoA <=> Acetoacetyl-CoA + Coenzyme A; catalyst: acetyl-CoA C-acetyltransferase (ERG10); EC 2.3.1.9; in Endoplasmic Reticulum Membrane
2. Acetoacetyl-CoA + Water + Acetyl-CoA => 3-Hydroxy-3-methylglutaryl-CoA + Coenzyme A; catalyst: Hydroxymethylglutaryl-CoA synthase (ERG13); EC 2.3.3.10; in Endoplasmic Reticulum
3. NADPH + 3-Hydroxy-3-methylglutaryl-CoA => Mevalonic acid + Coenzyme A + NADP; catalyst: 3-hydroxy-3-methylglutaryl-coenzyme A reductase (HMG1, HMG2); EC 1.1.1.34; in Endoplasmic Reticulum Membrane
4. Adenosine triphosphate + Mevalonic acid => Mevalonic acid-5P + Adenosine diphosphate; catalyst: mevalonate kinase (ERG12); EC 2.7.1.36; in Endoplasmic Reticulum
5. Adenosine triphosphate + Mevalonic acid-5P => (S)-5-Diphosphomevalonic acid + Adenosine diphosphate; catalyst: Phosphomevalonate kinase (PMVK); EC 2.7.4.2; in Endoplasmic Reticulum
6. Adenosine triphosphate + (S)-5-Diphosphomevalonic acid => Carbon dioxide + Isopentenyl pyrophosphate + Adenosine diphosphate + Phosphate; catalyst: Diphosphomevalonate decarboxylase (MVD1); EC 4.1.1.33; in Endoplasmic Reticulum
7. Isopentenyl pyrophosphate => Dimethylallylpyrophosphate; catalyst: Isopentenyl-diphosphate Delta-isomerase (IDI1); in Endoplasmic Reticulum
8. Dimethylallylpyrophosphate + Isopentenyl pyrophosphate => Geranyl-PP + Pyrophosphate; catalyst: Farnesyl pyrophosphate synthase (ERG20); in Endoplasmic Reticulum
9. Geranyl-PP + Isopentenyl pyrophosphate => Farnesyl pyrophosphate + Pyrophosphate; catalyst: Farnesyl pyrophosphate synthase (ERG20); in Endoplasmic Reticulum
10. 2 Farnesyl pyrophosphate + NADPH => Squalene + NADP + 2 Pyrophosphate; catalyst: Squalene synthase (ERG9); EC 2.5.1.21; in Endoplasmic Reticulum
11. Squalene + Oxygen + NADPH => (S)-2,3-Epoxysqualene + Water + NADP; catalyst: squalene monooxygenase (ERG1); EC 1.14.13.132; in Endoplasmic Reticulum
12. (S)-2,3-Epoxysqualene => Lanosterin; catalyst: Lanosterol synthase (ERG7); EC 5.4.99.7; in Endoplasmic Reticulum
13. Lanosterin + 3 Oxygen + 3 NADPH => 4,4-Dimethylcholesta-8,14,24-trienol + 4 Water + 3 NADP + Formic acid; catalyst: Lanosterol 14-alpha demethylase (ERG11); EC 1.14.13.70; in Endoplasmic Reticulum
14. 4,4-Dimethylcholesta-8,14,24-trienol + NADPH => 4,4-Dimethyl-5a-cholesta-8,24-dien-3-b-ol + NADP; catalyst: Delta(14)-sterol reductase (ERG24); EC 1.3.1.70; in Endoplasmic Reticulum
15. 4,4-Dimethyl-5a-cholesta-8,24-dien-3-b-ol + Hydrogen Ion + Oxygen + NADPH => Water + 4α-hydroxymethyl-4β-methyl-5α-cholesta-8,24-dien-3β-ol + NADP; catalyst: Methylsterol monooxygenase (ERG25); in Endoplasmic Reticulum
16. 4α-hydroxymethyl-4β-methyl-5α-cholesta-8,24-dien-3β-ol + Hydrogen Ion + Oxygen + NADPH => Water + 4α-formyl-4β-methyl-5α-cholesta-8,24-dien-3β-ol + NADP; catalyst: Methylsterol monooxygenase (ERG25); in Endoplasmic Reticulum
17. 4α-formyl-4β-methyl-5α-cholesta-8,24-dien-3β-ol + Oxygen + NADPH => Water + NADP + 4β-methyl-4α-carboxy-cholesta-8,24-dien-3β-ol; catalyst: Methylsterol monooxygenase (ERG25); in Endoplasmic Reticulum
18. NADP + 4β-methyl-4α-carboxy-cholesta-8,24-dien-3β-ol => Carbon dioxide + 3-Keto-4-methylzymosterol + NADPH; catalyst: C-3 sterol dehydrogenase (ERG26); EC 1.1.1.170; in Endoplasmic Reticulum
19. Hydrogen Ion + 3-Keto-4-methylzymosterol + NADPH => 4a-Methylzymosterol + NADP; catalyst: 3-keto sterol reductase (ERG27); EC 1.1.1.270; in Endoplasmic Reticulum
20. 4a-Methylzymosterol + Hydrogen Ion + Oxygen + NADPH => Water + NADP + 4α-hydroxymethyl-5α-cholesta-8,24-dien-3β-ol; catalyst: Methylsterol monooxygenase (ERG25); in Endoplasmic Reticulum
21. Hydrogen Ion + Oxygen + NADPH + 4α-hydroxymethyl-5α-cholesta-8,24-dien-3β-ol => Water + NADP + 4α-formyl-5α-cholesta-8,24-dien-3β-ol; catalyst: Methylsterol monooxygenase (ERG25); in Endoplasmic Reticulum
22. Oxygen + NADPH + 4α-formyl-5α-cholesta-8,24-dien-3β-ol => Water + NADP + 4α-carboxy-5α-cholesta-8,24-dien-3β-ol; catalyst: Methylsterol monooxygenase (ERG25); in Endoplasmic Reticulum
23. NADP + 4α-carboxy-5α-cholesta-8,24-dien-3β-ol => Carbon dioxide + 5α-cholesta-8,24-dien-3-one + NADPH; catalyst: C-3 sterol dehydrogenase (ERG26); in Endoplasmic Reticulum
24. 5α-cholesta-8,24-dien-3-one + Hydrogen Ion + NADPH => NADP + Zymosterol; catalyst: 3-keto sterol reductase (ERG27); in Endoplasmic Reticulum
25. Zymosterol <=> 5a-cholesta-7,24-dien-3B-ol; catalyst: C-8 sterol isomerase (ERG2); in Endoplasmic Reticulum
26. 5a-cholesta-7,24-dien-3B-ol => 7-Dehydrodesmosterol; catalyst: C-5 sterol desaturase (ERG3); in Endoplasmic Reticulum
27. 7-Dehydrodesmosterol => Desmosterol; in Endoplasmic Reticulum
28. Desmosterol => Cholesterol; in Endoplasmic Reticulum
29. Palmityl-CoA + Cholesterol <=> CE(16:0) + Coenzyme A; in Endoplasmic Reticulum
30. S-Adenosylmethionine + Zymosterol => Hydrogen Ion + fecosterol + S-Adenosylhomocysteine; catalyst: Sterol 24-C-methyltransferase (ERG6); EC 2.1.1.41; in Endoplasmic Reticulum
31. fecosterol => Episterol; catalyst: C-8 sterol isomerase (ERG2); EC 5.-.-.-; in Endoplasmic Reticulum
32. Episterol + ferrocytochrome c + Hydrogen Ion + Oxygen => Water + ferricytochrome c + 5,7,24(28)-Ergostatrienol; catalyst: C-5 sterol desaturase (ERG3); EC 1.14.19.20; in Endoplasmic Reticulum
33. Oxygen + NADPH + 5,7,24(28)-Ergostatrienol + Hydrogen Ion => Water + ergosta-5,7,22,24(28)-tetraen-3-β-ol + NADP; catalyst: C-22 sterol desaturase (ERG5); EC 1.14.19.41; in Endoplasmic Reticulum Membrane
34. ergosta-5,7,22,24(28)-tetraen-3-β-ol + Hydrogen Ion + NADPH => Ergosterol + NADP; catalyst: C-24 sterol reductase (ERG4); EC 1.3.1.71; in Endoplasmic Reticulum

Proteins:
C-3 sterol dehydrogenase (ERG26, P53199); Methylsterol monooxygenase (ERG25, P53045); Hydroxymethylglutaryl-CoA synthase (ERG13, P54839); acetyl-CoA C-acetyltransferase (ERG10, P41338); Phosphomevalonate kinase (PMVK, Q15126); C-22 sterol desaturase (ERG5, P54781); C-5 sterol desaturase (ERG3, P32353); C-24 sterol reductase (ERG4, P25340); 3-keto sterol reductase (ERG27, Q12452); C-8 sterol isomerase (ERG2, P32352); Sterol 24-C-methyltransferase (ERG6, P25087); mevalonate kinase (ERG12, P07277); 3-hydroxy-3-methylglutaryl-coenzyme A reductase 2 (HMG2, P12684); 3-hydroxy-3-methylglutaryl-coenzyme A reductase 1 (HMG1, P12683); Lanosterol synthase (ERG7, P38604); squalene monooxygenase (ERG1, P32476); Delta(14)-sterol reductase (ERG24, P32462); Lanosterol 14-alpha demethylase (ERG11, P10614); Isopentenyl-diphosphate Delta-isomerase (IDI1, P15496); Diphosphomevalonate decarboxylase (MVD1, P32377); Squalene synthase (ERG9, P29704); Farnesyl pyrophosphate synthase (ERG20, P08524)

Metabolites:
(S)-2,3-Epoxysqualene; (S)-5-Diphosphomevalonic acid; 3-Hydroxy-3-methylglutaryl-CoA; 3-Keto-4-methylzymosterol; 4,4-Dimethyl-5a-cholesta-8,24-dien-3-b-ol; 4,4-Dimethylcholesta-8,14,24-trienol; 4a-Methylzymosterol; 4α-carboxy-5α-cholesta-8,24-dien-3β-ol; 4α-formyl-4β-methyl-5α-cholesta-8,24-dien-3β-ol; 4α-formyl-5α-cholesta-8,24-dien-3β-ol; 4α-hydroxymethyl-4β-methyl-5α-cholesta-8,24-dien-3β-ol; 4α-hydroxymethyl-5α-cholesta-8,24-dien-3β-ol; 4β-methyl-4α-carboxy-cholesta-8,24-dien-3β-ol; 5,7,24(28)-Ergostatrienol; 5a-cholesta-7,24-dien-3B-ol; 5α-cholesta-8,24-dien-3-one; 7-Dehydrodesmosterol; Acetoacetyl-CoA; Acetyl-CoA; Adenosine diphosphate; Adenosine triphosphate; CE(16:0); Carbon dioxide; Cholesterol; Coenzyme A; Desmosterol; Dimethylallylpyrophosphate; Episterol; Ergosterol; Farnesyl pyrophosphate; Formic acid; Geranyl-PP; Hydrogen Ion; Isopentenyl pyrophosphate; Lanosterin; Mevalonic acid; Mevalonic acid-5P; NADP; NADPH; Oxygen; Palmityl-CoA; Phosphate; Pyrophosphate; S-Adenosylhomocysteine; S-Adenosylmethionine; Squalene; Water; Zymosterol; ergosta-5,7,22,24(28)-tetraen-3-β-ol; fecosterol; ferricytochrome c; ferrocytochrome c

References:
PMID 1715273, PMID 1872029, PMID 9169870, PMID 3065625, PMID 9169871

Pathway: Cholesterol Biosynthesis and Metabolism CE(16:0) (SMP0002440, PW002550)